iMK_draft05 (jdtibochab/sensitivityAnalysis): Methionine Metabolism
Organism: an organism or community that the file does not name
5 reactions and 19 genes.
The model file names no subsystems; reactions are grouped by the subsystem or pathway that their identifiers have in BiGG, VMH, KEGG or MetaCyc, so a group may be only a fragment of its pathway.

1. Diphthine synthase (DIPS), EC 2.1.1.98
   S-Adenosyl-L-methionine + 2 3 Carboxy 3 aminopropyl L histidine -> H+ + S-Adenosyl-L-homocysteine + 2 3 Carboxy 3 methylammonio propyl L histidine  (cytosol)
   Genes: CylT020750-RA

2. DNA (cytosine-5-)-methyltransferase, nucleus (DNAMTn), EC 2.1.1.37
   S-Adenosyl-L-methionine + DNA -> H+ + S-Adenosyl-L-homocysteine + DNA 5-methylcytosine  (nucleus)
   Genes: CylT003009-RA or CylT015133-RA or CylT024747-RA or CylT026671-RA

3. Methionine synthase (METS), EC 2.1.1.13
   5-Methyltetrahydrofolate + L-Homocysteine -> 5,6,7,8-Tetrahydrofolate + H+ + L-Methionine  (cytosol)
   Genes: CylT014527-RA

4. L-methionine-S-oxide reductase (METSOXR1), EC 1.8.4.13, 1.8.4.14
   Reduced thioredoxin + L-Methionine Sulfoxide -> H2O + L-Methionine + Oxidized thioredoxin  (cytosol)
   Genes: CylT000703-RA or CylT001225-RA or CylT011667-RA or CylT013262-RA or CylT015220-RA or CylT015683-RA or CylT017598-RA or CylT017759-RA or CylT018334-RA or CylT023693-RA or CylT024840-RA or CylT025311-RA or CylT026628-RA

5. L-methionine-R-sulfoxide reductase (METSOXR2), EC 1.8.4.14
   Reduced thioredoxin + L-methionine-R-sulfoxide -> H2O + L-Methionine + Oxidized thioredoxin  (cytosol)
   Genes: CylT000703-RA or CylT001225-RA or CylT011667-RA or CylT013262-RA or CylT015220-RA or CylT015683-RA or CylT017598-RA or CylT017759-RA or CylT018334-RA or CylT023693-RA or CylT024840-RA or CylT025311-RA or CylT026628-RA

Genes: CylT020750-RA, CylT003009-RA, CylT015133-RA, CylT024747-RA, CylT026671-RA, CylT014527-RA, CylT000703-RA, CylT001225-RA, CylT011667-RA, CylT013262-RA, CylT015220-RA, CylT015683-RA, CylT017598-RA, CylT017759-RA, CylT018334-RA, CylT023693-RA, CylT024840-RA, CylT025311-RA, CylT026628-RA